A KEGG organism pathway
Organism: Chryseobacterium fluminis (Prokaryotes > Bacteria > Bacteroidota > Chryseobacterium) (part 6 of 6)
Derived from the reference map by orthology, which does not show that the pathway is active here.

## Further reactions
- D-Glucono-1,5-lactone <=> beta-D-Glucose. beta-D-Glucose + NADP+ <=> D-Glucono-1,5-lactone + NADPH + H+ (R01521, EC 1.1.1.47). Catalysed by glucose 1-dehydrogenase: ODZ84_18665.
- Thymidine <=> dTMP. ATP + Thymidine <=> ADP + dTMP (R01567, EC 2.7.1.21). Catalysed by thymidine kinase: ODZ84_14195.
- dTTP <=> dTMP. dTTP + H2O <=> dTMP + Diphosphate (R11323, EC 3.6.1.-). Catalysed by nucleoside triphosphate pyrophosphatase: ODZ84_14100.
- Thymidine <=> dTMP. dTMP + H2O <=> Thymidine + Orthophosphate (R01569, EC 3.1.3.5). Catalysed by 5'-nucleotidase: ODZ84_18685; 5'/3'-nucleotidase: surE.
- 7,8-Diaminononanoate <=> 8-Amino-7-(carboxyamino)nonanoate. 7,8-Diaminononanoate + CO2 <=> 8-Amino-7-(carboxyamino)nonanoate (R12933, EC 6.3.3.3). Catalysed by dethiobiotin synthetase: bioD.
- 3-Hydroxypimeloyl-CoA <=> 3-Oxopimeloyl-CoA. 3-Hydroxypimeloyl-CoA + NAD+ <=> 3-Oxopimeloyl-CoA + NADH + H+ (R05305, EC 1.1.1.35). Catalysed by 3-hydroxyacyl-CoA dehydrogenase: ODZ84_01515.
- 3-Oxopimeloyl-CoA <=> Glutaryl-CoA. 3-Oxopimeloyl-CoA + CoA <=> Glutaryl-CoA + Acetyl-CoA (R05586, EC 2.3.1.16). Catalysed by acetyl-CoA acyltransferase: ODZ84_01505.
- Biotin <=> Biotinyl-5'-AMP. ATP + Biotin <=> Diphosphate + Biotinyl-5'-AMP (R01074, EC 6.3.4.15). Catalysed by BirA family transcriptional regulator, biotin operon repressor / biotin---[acetyl-CoA-carboxylase] ligase: ODZ84_15320.
- Biotinyl-5'-AMP <=> Holo-[carboxylase]. Biotinyl-5'-AMP + Apo-[carboxylase] <=> AMP + Holo-[carboxylase] (R05145, EC 6.3.4.15). Catalysed by BirA family transcriptional regulator, biotin operon repressor / biotin---[acetyl-CoA-carboxylase] ligase: ODZ84_15320.
- HCO3- <=> CO2. HCO3- + H+ <=> CO2 + H2O (R10092, EC 4.2.1.1). Catalysed by carbonic anhydrase: ODZ84_15615, ODZ84_15630.
- Starch <=> alpha-D-Glucose. Starch + H2O <=> D-Glucose + Starch (R01790, EC 3.2.1.3). Catalysed by glucan 1,4-alpha-glucosidase: ODZ84_07310, ODZ84_21930.
- Starch <=> Dextrin. Starch <=> Dextrin + Maltose (R02112, EC 3.2.1.1). Catalysed by alpha-amylase: ODZ84_08305, ODZ84_09955, ODZ84_11310.
- Maltodextrin <=> Maltose. Maltodextrin + H2O <=> Maltose (R11262, EC 3.2.1.1). Catalysed by alpha-amylase: ODZ84_08305, ODZ84_09955, ODZ84_11310.
- Maltose <=> D-Glucose. Amylose + n D-Glucose <=> n Maltose (R05196, EC 2.4.1.25). Catalysed by 4-alpha-glucanotransferase: ODZ84_16695.
- Tetrahydrobiopterin <=> 7,8-Dihydrobiopterin. Tetrahydrobiopterin + NADP+ <=> 7,8-Dihydrobiopterin + NADPH + H+ (R11765, EC 1.5.1.3). Catalysed by dihydrofolate reductase: ODZ84_17525.
- Naringenin <=> Naringenin 7-O-beta-D-glucoside. Naringenin 7-O-beta-D-glucoside + H2O <=> Naringenin + beta-D-Glucose (R13081, EC 3.2.1.21). Catalysed by beta-glucosidase: ODZ84_00935, bglX, ODZ84_06810, ODZ84_07080.
- L-2,4-Diaminobutanoate <=> 1,3-Diaminopropane. L-2,4-Diaminobutanoate <=> 1,3-Diaminopropane + CO2 (R07650, EC 4.1.1.86). Catalysed by L-2,4-diaminobutyrate decarboxylase: ODZ84_02380, ODZ84_06310.
- (S)-4-Hydroxymandelonitrile <=> Dhurrin. Dhurrin + H2O <=> (S)-4-Hydroxymandelonitrile + beta-D-Glucose (R10035, EC 3.2.1.21). Catalysed by beta-glucosidase: ODZ84_00935, bglX, ODZ84_06810, ODZ84_07080.
- N-Acylsphingosine <=> Glucosylceramide. Glucosylceramide + H2O <=> D-Glucose + N-Acylsphingosine (R01498, EC 3.2.1.45). Catalysed by glucosylceramidase: ODZ84_00930, ODZ84_00945.
- S-(Hydroxymethyl)glutathione <=> S-Formylglutathione. S-(Hydroxymethyl)glutathione + NAD+ <=> S-Formylglutathione + NADH + H+ (R06983, EC 1.1.1.284). Catalysed by S-(hydroxymethyl)glutathione dehydrogenase / alcohol dehydrogenase: ODZ84_06550.
- Molybdoenzyme molybdenum cofactor <=> Cytidylyl molybdenum cofactor. Molybdoenzyme molybdenum cofactor + CTP <=> Cytidylyl molybdenum cofactor + Diphosphate (R11582, EC 2.7.7.76). Catalysed by molybdenum cofactor cytidylyltransferase: ODZ84_06610.
- Propanoate <=> Propanoyl-CoA. ATP + Propanoate + CoA <=> AMP + Diphosphate + Propanoyl-CoA (R00925, EC 6.2.1.1, 6.2.1.17). Catalysed by acetyl-CoA synthetase: acs; propionyl-CoA synthetase: ODZ84_22240.
- D-Tagatose 6-phosphate <=> D-Tagatose 1,6-bisphosphate. D-Tagatose 6-phosphate + ATP <=> D-Tagatose 1,6-bisphosphate + ADP (R03236, EC 2.7.1.11). Catalysed by 6-phosphofructokinase 1: pfkA.
- D-Tagatose 6-phosphate <=> D-Tagatose 1,6-bisphosphate. CTP + D-Tagatose 6-phosphate <=> CDP + D-Tagatose 1,6-bisphosphate (R03237, EC 2.7.1.11). Catalysed by 6-phosphofructokinase 1: pfkA.
- D-Tagatose 6-phosphate <=> D-Tagatose 1,6-bisphosphate. UTP + D-Tagatose 6-phosphate <=> UDP + D-Tagatose 1,6-bisphosphate (R03238, EC 2.7.1.11). Catalysed by 6-phosphofructokinase 1: pfkA.
- D-Tagatose 6-phosphate <=> D-Tagatose 1,6-bisphosphate. ITP + D-Tagatose 6-phosphate <=> IDP + D-Tagatose 1,6-bisphosphate (R03239, EC 2.7.1.11). Catalysed by 6-phosphofructokinase 1: pfkA.
- 3,4-Dihydroxymandelaldehyde <=> 3,4-Dihydroxyphenylethyleneglycol. 3,4-Dihydroxyphenylethyleneglycol + NAD+ <=> 3,4-Dihydroxymandelaldehyde + NADH + H+ (R04880, EC 1.1.1.1). Catalysed by S-(hydroxymethyl)glutathione dehydrogenase / alcohol dehydrogenase: ODZ84_06550; alcohol dehydrogenase, propanol-preferring: adhP.
- L-Glutamate 5-semialdehyde <=> L-Glutamate. L-Glutamate 5-semialdehyde + NAD+ + H2O <=> L-Glutamate + NADH + H+ (R00245, EC 1.2.1.88). Catalysed by 1-pyrroline-5-carboxylate dehydrogenase: pruA.
- 3'-Phosphoadenylyl sulfate <=> Adenylyl sulfate. 3'-Phosphoadenylyl sulfate + H2O <=> Adenylyl sulfate + Orthophosphate (R00508, EC 3.1.3.7). Catalysed by bifunctional oligoribonuclease and PAP phosphatase NrnA: ODZ84_11925.
- UDP-L-arabinose <=> UDP-L-arabinofuranose (R09009, EC 5.4.99.9). Catalysed by UDP-galactopyranose mutase: glf.
- sn-Glycerol 3-phosphate <=> Glycerone phosphate. sn-Glycerol 3-phosphate + NAD+ <=> Glycerone phosphate + NADH + H+ (R00842, EC 1.1.1.94). Catalysed by glycerol-3-phosphate dehydrogenase (NAD(P)+): ODZ84_18640.
- sn-Glycerol 3-phosphate <=> Glycerone phosphate. sn-Glycerol 3-phosphate + NADP+ <=> Glycerone phosphate + NADPH + H+ (R00844, EC 1.1.1.94). Catalysed by glycerol-3-phosphate dehydrogenase (NAD(P)+): ODZ84_18640.
- sn-Glycerol 3-phosphate <=> Glycerone phosphate. sn-Glycerol 3-phosphate + FAD <=> Glycerone phosphate + FADH2 (R00848, EC 1.1.5.3). Catalysed by glycerol-3-phosphate dehydrogenase: ODZ84_16260.
- 1,2-Diacyl-sn-glycerol <=> Phosphatidate. ATP + 1,2-Diacyl-sn-glycerol <=> ADP + Phosphatidate (R02240, EC 2.7.1.107). Catalysed by diacylglycerol kinase (ATP): ODZ84_04660.
- 1-Aminocyclopropane-1-carboxylate <=> 2-Oxobutanoate. 1-Aminocyclopropane-1-carboxylate + H2O <=> 2-Oxobutanoate + Ammonia (R00997, EC 3.5.99.7). Catalysed by 1-aminocyclopropane-1-carboxylate deaminase: ODZ84_08360.
- Phytic acid <=> D-myo-Inositol 1,2,4,5,6-pentakisphosphate. Phytic acid + H2O <=> D-myo-Inositol 1,2,4,5,6-pentakisphosphate + Orthophosphate (R03371, EC 3.1.3.8). Catalysed by 3-phytase: ODZ84_22540.
- Globotriaosylceramide <=> Globoside. H2O + Globoside <=> N-Acetyl-D-galactosamine + Globotriaosylceramide (R05963, EC 3.2.1.52). Catalysed by hexosaminidase: ODZ84_21295.
- GM3 <=> GM2. GM2 + H2O <=> GM3 + N-Acetyl-D-galactosamine (R06004, EC 3.2.1.52). Catalysed by hexosaminidase: ODZ84_21295.
- Pectate <=> 4-(4-Deoxy-alpha-D-gluc-4-enuronosyl)-D-galacturonate. Pectate <=> 4-(4-Deoxy-alpha-D-gluc-4-enuronosyl)-D-galacturonate + Pectate (R02361, EC 4.2.2.2). Catalysed by pectate lyase: ODZ84_00625.
- 4-Deoxy-L-threo-hex-4-enopyranuronate <=> 5-Dehydro-4-deoxy-D-glucuronate (R13196, EC 4.2.99.25). Catalysed by unsaturated pyranuronate lyase: ODZ84_18215.
- CDP-diacylglycerol <=> Phosphatidylglycerophosphate. CDP-diacylglycerol + sn-Glycerol 3-phosphate <=> CMP + Phosphatidylglycerophosphate (R01801, EC 2.7.8.5). Catalysed by CDP-diacylglycerol---glycerol-3-phosphate 3-phosphatidyltransferase: ODZ84_09345.
- D-Glucose 6-phosphate <=> D-Glucose. ATP + D-Glucose <=> ADP + D-Glucose 6-phosphate (R00299, EC 2.7.1.2). Catalysed by glucokinase: ODZ84_20700; glucokinase: ODZ84_13570.
- D-Glucose 6-phosphate <=> D-Fructose 6-phosphate (R00771, EC 5.3.1.9). Catalysed by glucose-6-phosphate isomerase: pgi.
- Lactosylceramide sulfate <=> Gangliotriaosylceramide-II3 sulfate. Gangliotriaosylceramide-II3 sulfate + H2O <=> Lactosylceramide sulfate + N-Acetyl-D-galactosamine (R12963, EC 3.2.1.52). Catalysed by hexosaminidase: ODZ84_21295.
- Glutathione <=> Cys-Gly. Glutathione + H2O <=> Cys-Gly + L-Glutamate (R00494, EC 3.4.19.13). Catalysed by gamma-glutamyltranspeptidase / glutathione hydrolase: ggt (ODZ84_21620).
- Cys-Gly <=> Glycine + L-Cysteine. Cys-Gly + H2O <=> L-Cysteine + Glycine (R00899, EC 3.4.11.1, 3.4.13.-). Catalysed by leucyl aminopeptidase: ODZ84_03250; dipeptidase D: ODZ84_19280.
- Glutathione <=> (5-L-Glutamyl)-L-amino acid. Glutathione + L-Amino acid <=> Cys-Gly + (5-L-Glutamyl)-L-amino acid (R01262, EC 2.3.2.2). Catalysed by gamma-glutamyltranspeptidase / glutathione hydrolase: ggt.
- R-S-Glutathione <=> R-S-Cysteinylglycine. R-S-Glutathione + H2O <=> R-S-Cysteinylglycine + L-Glutamate (R03916, EC 2.3.2.2). Catalysed by gamma-glutamyltranspeptidase / glutathione hydrolase: ggt.
- R-S-Cysteinylglycine <=> S-Substituted L-cysteine. R-S-Cysteinylglycine + H2O <=> S-Substituted L-cysteine + Glycine (R04951, EC 3.4.11.1, 3.4.13.-). Catalysed by leucyl aminopeptidase: ODZ84_03250; dipeptidase D: ODZ84_19280.
- Glutathione disulfide <=> Glutathione. Hydrogen peroxide + 2 Glutathione <=> Glutathione disulfide + 2 H2O (R00274, EC 1.11.1.9). Catalysed by glutathione peroxidase: ODZ84_02675.
- L-Fucose <=> L-Fucono-1,5-lactone. L-Fucose + NAD+ <=> L-Fucono-1,5-lactone + NADH + H+ (R08926, EC 1.1.1.122). Catalysed by D-threo-aldose 1-dehydrogenase: ODZ84_02420.
- L-Fucono-1,5-lactone <=> L-Fuconate. L-Fucono-1,5-lactone + H2O <=> L-Fuconate (R10689, EC 3.1.1.120). Catalysed by L-fucono-1,5-lactonase: ODZ84_06725.
- Nitroalkane <=> Nitrite. Ethylnitronate + Oxygen + Reduced FMN <=> Acetaldehyde + Nitrite + FMN + H2O (R00025, EC 1.13.12.16). Catalysed by nitronate monooxygenase: ODZ84_04285.
- 4-Hydroxy-2-oxoglutarate <=> Glyoxylate. 4-Hydroxy-2-oxoglutarate <=> Pyruvate + Glyoxylate (R00470, EC 4.1.3.42). Catalysed by 2-dehydro-3-deoxyphosphogluconate aldolase / (4S)-4-hydroxy-2-oxoglutarate aldolase: ODZ84_18305.
- L-Asparagine <=> L-Aspartate. L-Asparagine + H2O <=> L-Aspartate + Ammonia (R00485, EC 3.5.1.1). Catalysed by L-asparaginase: ODZ84_19055; L-asparaginase / beta-aspartyl-peptidase: ODZ84_03295.
- L-Asparagine <=> L-Aspartate. ATP + L-Aspartate + L-Glutamine + H2O <=> AMP + Diphosphate + L-Asparagine + L-Glutamate (R00578, EC 6.3.5.4). Catalysed by asparagine synthase (glutamine-hydrolysing): asnB (ODZ84_15700), asnB (ODZ84_19210).
- ITP <=> IMP. ITP + H2O <=> IMP + Diphosphate (R00720, EC 3.6.1.66). Catalysed by XTP/dITP diphosphohydrolase: rdgB.
- ITP <=> IDP. ATP + IDP <=> ADP + ITP (R00722, EC 2.7.4.6). Catalysed by nucleoside-diphosphate kinase: ODZ84_00750.
- Ethanol <=> Acetaldehyde. Ethanol + NADP+ <=> Acetaldehyde + NADPH + H+ (R00746, EC 1.1.1.2). Catalysed by alcohol dehydrogenase (NADP+): ODZ84_05890, ODZ84_11325.
- Ethanol <=> Acetaldehyde. Ethanol + NAD+ <=> Acetaldehyde + NADH + H+ (R00754, EC 1.1.1.1). Catalysed by S-(hydroxymethyl)glutathione dehydrogenase / alcohol dehydrogenase: ODZ84_06550; alcohol dehydrogenase, propanol-preferring: adhP.
- Dolichyl phosphate D-mannose <=> GDP-mannose + Dolichyl phosphate. GDP-mannose + Dolichyl phosphate <=> GDP + Dolichyl phosphate D-mannose (R01009, EC 2.4.1.83). Catalysed by dolichol-phosphate mannosyltransferase: ODZ84_15300.
- D-Ribose <=> D-Ribose 5-phosphate. ATP + D-Ribose <=> ADP + D-Ribose 5-phosphate (R01051, EC 2.7.1.15). Catalysed by ribokinase: ODZ84_09240.
- 2-Oxosuccinamate <=> Oxaloacetate. 2-Oxosuccinamate + H2O <=> Oxaloacetate + Ammonia (R00348, EC 3.5.1.3). Catalysed by omega-amidase: ODZ84_13330.
- Acyl-[acyl-carrier protein] <=> trans-2,3-Dehydroacyl-[acyl-carrier protein]. Acyl-[acyl-carrier protein] + NADP+ <=> trans-2,3-Dehydroacyl-[acyl-carrier protein] + NADPH + H+ (R01404, EC 1.3.1.10). Catalysed by enoyl-[acyl-carrier protein] reductase I: ODZ84_00985.
- D-Xylose <=> D-Xylulose (R01432, EC 5.3.1.5). Catalysed by xylose isomerase: xylA.
- Cob(I)alamin <=> Cobamide coenzyme. ATP + Cob(I)alamin <=> Triphosphate + Cobamide coenzyme (R01492, EC 2.5.1.17). Catalysed by cob(I)alamin adenosyltransferase: ODZ84_08860.
- Deoxycytidine <=> dCMP. dCMP + H2O <=> Deoxycytidine + Orthophosphate (R01664, EC 3.1.3.5). Catalysed by 5'-nucleotidase: ODZ84_18685; 5'/3'-nucleotidase: surE.
- Deoxycytidine <=> dCMP. ATP + Deoxycytidine <=> ADP + dCMP (R01666, EC 2.7.1.74). Catalysed by deoxyadenosine/deoxycytidine kinase: ODZ84_04750.
- Pyridoxal <=> Pyridoxamine. Pyridoxamine + H2O + Oxygen <=> Pyridoxal + Ammonia + Hydrogen peroxide (R01710, EC 1.4.3.5). Catalysed by pyridoxamine 5'-phosphate oxidase: pdxH.
- Pyridoxal <=> Pyridoxine. Pyridoxine + Oxygen <=> Pyridoxal + Hydrogen peroxide (R01711, EC 1.4.3.5). Catalysed by pyridoxamine 5'-phosphate oxidase: pdxH.
- (R)-S-Lactoylglutathione <=> (R)-Lactate. (R)-S-Lactoylglutathione + H2O <=> Glutathione + (R)-Lactate (R01736, EC 3.1.2.6). Catalysed by hydroxyacylglutathione hydrolase: ODZ84_10140, ODZ84_10750, ODZ84_13315.
- O-Acetyl-L-homoserine <=> L-Homoserine. Acetyl-CoA + L-Homoserine <=> CoA + O-Acetyl-L-homoserine (R01776, EC 2.3.1.31). Catalysed by homoserine O-acetyltransferase/O-succinyltransferase: ODZ84_16620.
- Mannitol <=> D-Mannitol 1-phosphate. D-Mannitol 1-phosphate + H2O <=> Mannitol + Orthophosphate (R02167, EC 3.1.3.22). Catalysed by mannitol-1-/sugar-/sorbitol-6-/2-deoxyglucose-6-phosphatase: hxpB (ODZ84_10870).
- Nicotinamide-beta-riboside <=> Nicotinamide. Nicotinamide-beta-riboside + Orthophosphate <=> Nicotinamide + alpha-D-Ribose 1-phosphate (R02294, EC 2.4.2.1). Catalysed by purine-nucleoside phosphorylase: ODZ84_11295; purine-nucleoside phosphorylase: deoD.
- Nicotinamide-beta-riboside <=> Nicotinamide D-ribonucleotide. Nicotinamide D-ribonucleotide + H2O <=> Nicotinamide-beta-riboside + Orthophosphate (R02323, EC 3.1.3.5). Catalysed by 5'-nucleotidase: ODZ84_18685; 5'/3'-nucleotidase: surE.
- Nicotinamide D-ribonucleotide <=> NAD+. ATP + Nicotinamide D-ribonucleotide <=> Diphosphate + NAD+ (R00137, EC 2.7.7.18). Catalysed by nicotinate-nucleotide adenylyltransferase: nadD.
- Nicotinamide D-ribonucleotide <=> Nicotinate D-ribonucleotide. Nicotinamide D-ribonucleotide + H2O <=> Nicotinate D-ribonucleotide + Ammonia (R02322, EC 3.5.1.42). Catalysed by nicotinamide-nucleotide amidase: ODZ84_02150, ODZ84_06520.
- L-Rhamnose <=> L-Rhamnulose (R02437, EC 5.3.1.14). Catalysed by L-rhamnose isomerase / sugar isomerase: ODZ84_04080.
- Deoxycytidine <=> Deoxyuridine. Deoxycytidine + H2O <=> Deoxyuridine + Ammonia (R02485, EC 3.5.4.5). Catalysed by cytidine deaminase: ODZ84_08400.
- Deoxyuridine <=> dUMP. ATP + Deoxyuridine <=> ADP + dUMP (R02099, EC 2.7.1.21). Catalysed by thymidine kinase: ODZ84_14195.
- Deoxyuridine <=> dUMP. dUMP + H2O <=> Deoxyuridine + Orthophosphate (R02102, EC 3.1.3.5). Catalysed by 5'-nucleotidase: ODZ84_18685; 5'/3'-nucleotidase: surE.
- Deoxyuridine <=> Uracil. Deoxyuridine + Orthophosphate <=> Uracil + 2-Deoxy-D-ribose 1-phosphate (R02484, EC 2.4.2.3, 2.4.2.1). Catalysed by uridine phosphorylase: ODZ84_01005; purine-nucleoside phosphorylase: ODZ84_11295; purine-nucleoside phosphorylase: deoD.
- beta-D-Fructose 6-phosphate <=> alpha-D-Glucose 6-phosphate. alpha-D-Glucose 6-phosphate <=> beta-D-Fructose 6-phosphate (R02740, EC 5.3.1.9). Catalysed by glucose-6-phosphate isomerase: pgi.
- 2-Deoxy-D-ribose 5-phosphate <=> D-Glyceraldehyde 3-phosphate. 2-Deoxy-D-ribose 5-phosphate <=> D-Glyceraldehyde 3-phosphate + Acetaldehyde (R01066, EC 4.1.2.4). Catalysed by deoxyribose-phosphate aldolase: deoC (ODZ84_10345).
- 2-Deoxy-D-ribose 5-phosphate <=> Deoxyribose. 2-Deoxy-D-ribose 5-phosphate + ADP <=> Deoxyribose + ATP (R02750, EC 2.7.1.15). Catalysed by ribokinase: ODZ84_09240.
- 3-Oxoacyl-[acyl-carrier protein] <=> (3R)-3-Hydroxyacyl-[acyl-carrier protein]. (3R)-3-Hydroxyacyl-[acyl-carrier protein] + NADP+ <=> 3-Oxoacyl-[acyl-carrier protein] + NADPH + H+ (R02767, EC 1.1.1.100). Catalysed by 3-oxoacyl-[acyl-carrier protein] reductase: ODZ84_02330, ODZ84_02465, fabG.
- (3R)-3-Hydroxyacyl-[acyl-carrier protein] <=> trans-2,3-Dehydroacyl-[acyl-carrier protein]. (3R)-3-Hydroxyacyl-[acyl-carrier protein] <=> trans-2,3-Dehydroacyl-[acyl-carrier protein] + H2O (R10208, EC 4.2.1.59). Catalysed by 3-hydroxyacyl-[acyl-carrier-protein] dehydratase: ODZ84_12585; UDP-3-O-[3-hydroxymyristoyl] N-acetylglucosamine deacetylase / 3-hydroxyacyl-[acyl-carrier-protein] dehydratase: ODZ84_08940.
- UDP-N-acetylmuramoyl-L-alanine <=> UDP-N-acetylmuramoyl-L-alanyl-D-glutamate. ATP + UDP-N-acetylmuramoyl-L-alanine + D-Glutamate <=> ADP + Orthophosphate + UDP-N-acetylmuramoyl-L-alanyl-D-glutamate (R02783, EC 6.3.2.9). Catalysed by UDP-N-acetylmuramoylalanine--D-glutamate ligase: murD (ODZ84_13720).
- UDP-N-acetylmuramoyl-L-alanyl-gamma-D-glutamyl-L-lysine <=> UDPMurNAc(oyl-L-Ala-D-gamma-Glu-L-Lys-D-Ala-D-Ala). ATP + UDP-N-acetylmuramoyl-L-alanyl-gamma-D-glutamyl-L-lysine + D-Alanyl-D-alanine <=> ADP + Orthophosphate + UDPMurNAc(oyl-L-Ala-D-gamma-Glu-L-Lys-D-Ala-D-Ala) (R04573, EC 6.3.2.10). Catalysed by Alr-MurF fusion protein: ODZ84_14180; UDP-N-acetylmuramoyl-tripeptide--D-alanyl-D-alanine ligase: ODZ84_07680.
- UDPMurNAc(oyl-L-Ala-D-gamma-Glu-L-Lys-D-Ala-D-Ala) <=> MurAc(oyl-L-Ala-D-gamma-Glu-L-Lys-D-Ala-D-Ala)-diphospho-undecaprenol. UDPMurNAc(oyl-L-Ala-D-gamma-Glu-L-Lys-D-Ala-D-Ala) + di-trans,poly-cis-Undecaprenyl phosphate <=> UMP + MurAc(oyl-L-Ala-D-gamma-Glu-L-Lys-D-Ala-D-Ala)-diphospho-undecaprenol (R05629, EC 2.7.8.13). Catalysed by phospho-N-acetylmuramoyl-pentapeptide-transferase: mraY.
- MurAc(oyl-L-Ala-D-gamma-Glu-L-Lys-D-Ala-D-Ala)-diphospho-undecaprenol <=> Undecaprenyl-diphospho-N-acetylmuramoyl-(N-acetylglucosamine)-L-alanyl-gamma-D-glutamyl-L-lysyl-D-alanyl-D-alanine. MurAc(oyl-L-Ala-D-gamma-Glu-L-Lys-D-Ala-D-Ala)-diphospho-undecaprenol + UDP-N-acetyl-alpha-D-glucosamine <=> Undecaprenyl-diphospho-N-acetylmuramoyl-(N-acetylglucosamine)-L-alanyl-gamma-D-glutamyl-L-lysyl-D-alanyl-D-alanine + UDP (R05662, EC 2.4.1.227). Catalysed by UDP-N-acetylglucosamine--N-acetylmuramyl-(pentapeptide) pyrophosphoryl-undecaprenol N-acetylglucosamine transferase: murG.
- XTP <=> Xanthosine 5'-phosphate. XTP + H2O <=> Xanthosine 5'-phosphate + Diphosphate (R02720, EC 3.6.1.66). Catalysed by XTP/dITP diphosphohydrolase: rdgB.
- Pantetheine <=> Pantetheine 4'-phosphate. ATP + Pantetheine <=> ADP + Pantetheine 4'-phosphate (R02971, EC 2.7.1.33). Catalysed by type III pantothenate kinase: ODZ84_15025.
- UDP-N-acetylmuramoyl-L-alanine <=> UDP-N-acetylmuramate. ATP + UDP-N-acetylmuramate + L-Alanine <=> ADP + Orthophosphate + UDP-N-acetylmuramoyl-L-alanine (R03193, EC 6.3.2.8). Catalysed by UDP-N-acetylmuramate--alanine ligase: murC (ODZ84_13735).
- 3'-AMP <=> Adenosine. 3'-AMP + H2O <=> Adenosine + Orthophosphate (R01562, EC 3.1.3.6). Catalysed by 5'/3'-nucleotidase: surE.
- 3'-UMP <=> Uridine. 3'-UMP + H2O <=> Uridine + Orthophosphate (R01877, EC 3.1.3.6). Catalysed by 5'/3'-nucleotidase: surE.
- Carbamate <=> Carbamoyl phosphate. ATP + Carbamate <=> ADP + Carbamoyl phosphate (R01395, EC 6.3.5.5). Catalysed by carbamoyl-phosphate synthase large subunit: carB; carbamoyl-phosphate synthase small subunit: ODZ84_22335.
- D-Allose 6-phosphate <=> D-Allulose 6-phosphate (R09030, EC 5.3.1.6). Catalysed by ribose 5-phosphate isomerase B: rpiB, ODZ84_22480.
- L-Selenocysteine <=> L-Alanine + Hydrogen selenide. L-Selenocysteine + Reduced acceptor <=> Hydrogen selenide + L-Alanine + Acceptor (R03599, EC 4.4.1.16). Catalysed by cysteine desulfurase / selenocysteine lyase: ODZ84_02520, ODZ84_14910.
- Glutaminyl-tRNA <=> L-Glutamine. ATP + L-Glutamine + tRNA(Gln) <=> AMP + Diphosphate + Glutaminyl-tRNA (R03652, EC 6.1.1.18). Catalysed by glutaminyl-tRNA synthetase: ODZ84_08095.
- 3'-CMP <=> Cytidine. 3'-CMP + H2O <=> Cytidine + Orthophosphate (R02370, EC 3.1.3.6). Catalysed by 5'/3'-nucleotidase: surE.
- Globoside <=> alpha-D-Galactosyl-(1->4)-beta-D-galactosyl-(1->4)-beta-D-glucosyl-(1<->1)-ceramide. alpha-D-Galactosyl-(1->4)-beta-D-galactosyl-(1->4)-beta-D-glucosyl-(1<->1)-ceramide + N-Acetyl-D-galactosamine <=> Globoside + H2O (R04184, EC 3.2.1.52). Catalysed by hexosaminidase: ODZ84_21295.
- O-1-Alk-1-enyl-2-acyl-sn-glycero-3-phosphoethanolamine <=> 1-Alkenyl-2-acylglycerol. O-1-Alk-1-enyl-2-acyl-sn-glycero-3-phosphoethanolamine + H2O <=> 1-Alkenyl-2-acylglycerol + Ethanolamine phosphate (R07381, EC 3.1.4.3). Catalysed by phospholipase C: ODZ84_12265.
- N-Acetyl-D-galactosaminyl-(N-acetylneuraminyl)-D-galactosyl-D-glucosylceramide <=> GM3. N-Acetyl-D-galactosaminyl-(N-acetylneuraminyl)-D-galactosyl-D-glucosylceramide + H2O <=> GM3 + N-Acetyl-D-galactosamine (R04586, EC 3.2.1.52). Catalysed by hexosaminidase: ODZ84_21295.
- Se-Methyl-L-selenocysteine <=> Methaneselenol. Se-Methyl-L-selenocysteine + H2O <=> Pyruvate + Ammonia + Methaneselenol (R09366, EC 4.4.1.1). Catalysed by cystathionine gamma-lyase: ODZ84_08445.
- Selenohomocysteine <=> L-Selenomethionine. Selenohomocysteine + 5-Methyltetrahydropteroyltri-L-glutamate <=> L-Selenomethionine + Tetrahydropteroyltri-L-glutamate (R09365, EC 2.1.1.13, 2.1.1.14). Catalysed by 5-methyltetrahydrofolate--homocysteine methyltransferase: ODZ84_16635, metH; 5-methyltetrahydropteroyltriglutamate--homocysteine methyltransferase: metE.
- L-Selenomethionine <=> Methaneselenol. L-Selenomethionine + H2O <=> Methaneselenol + Ammonia + 2-Oxobutanoate (R04770, EC 4.4.1.1, 4.4.1.11). Catalysed by cystathionine gamma-lyase: ODZ84_08445; methionine-gamma-lyase: ODZ84_20975.
- L-Selenomethionine <=> Selenomethionyl-tRNA(Met). ATP + L-Selenomethionine + tRNA(Met) <=> AMP + Diphosphate + Selenomethionyl-tRNA(Met) (R04773, EC 6.1.1.10). Catalysed by methionyl-tRNA synthetase: metG (ODZ84_21910).
- GA2 <=> Lactosylceramide. GA2 + H2O <=> Lactosylceramide + N-Acetyl-D-galactosamine (R03492, EC 3.2.1.52). Catalysed by hexosaminidase: ODZ84_21295.
- Guanosine 3'-phosphate <=> Guanosine. Guanosine 3'-phosphate + H2O <=> Guanosine + Orthophosphate (R02148, EC 3.1.3.6). Catalysed by 5'/3'-nucleotidase: surE.
- trans-3-Chloroallyl aldehyde <=> trans-3-Chloro-2-propene-1-ol. trans-3-Chloro-2-propene-1-ol + NAD+ <=> trans-3-Chloroallyl aldehyde + NADH + H+ (R05233, EC 1.1.1.1). Catalysed by S-(hydroxymethyl)glutathione dehydrogenase / alcohol dehydrogenase: ODZ84_06550; alcohol dehydrogenase, propanol-preferring: adhP.
- cis-3-Chloroallyl aldehyde <=> cis-3-Chloro-2-propene-1-ol. cis-3-Chloro-2-propene-1-ol + NAD+ <=> cis-3-Chloroallyl aldehyde + NADH + H+ (R05234, EC 1.1.1.1). Catalysed by S-(hydroxymethyl)glutathione dehydrogenase / alcohol dehydrogenase: ODZ84_06550; alcohol dehydrogenase, propanol-preferring: adhP.
- L-Allothreonine <=> Glycine. L-Allothreonine <=> Glycine + Acetaldehyde (R06171, EC 4.1.2.48). Catalysed by threonine aldolase: ODZ84_02510.
- (6Z,9Z,12Z)-Octadecatrienoic acid <=> Linoleate. Linoleate + 2 Reduced ferredoxin + Oxygen + 2 H+ <=> (6Z,9Z,12Z)-Octadecatrienoic acid + 2 Oxidized ferredoxin + 2 H2O (R07063, EC 1.14.19.46). Catalysed by sn-1 linoleoyl-lipid 6-desaturase: ODZ84_16640.
- Linamarin <=> Acetone cyanohydrin. Linamarin + H2O <=> Acetone cyanohydrin + beta-D-Glucose (R10040, EC 3.2.1.21). Catalysed by beta-glucosidase: ODZ84_00935, bglX, ODZ84_06810, ODZ84_07080.
- Propan-2-ol <=> Acetone. Propan-2-ol + NAD+ <=> Acetone + NADH + H+ (R10703, EC 1.1.1.-). Catalysed by alcohol dehydrogenase: ODZ84_01945.
- (S)-2-Aminobutanoate <=> 2-Oxobutanoate. (S)-2-Aminobutanoate + 2-Oxoglutarate <=> 2-Oxobutanoate + L-Glutamate (R10991, EC 2.6.1.42). Catalysed by branched-chain amino acid aminotransferase: ODZ84_00785, ODZ84_01350.
- H. pylori KDO2-lipid IVA <=> Stearoyl-KDO2-lipid IVA. Octadecanoyl-[acyl-carrier protein] + H. pylori KDO2-lipid IVA <=> Stearoyl-KDO2-lipid IVA + Acyl-carrier protein (R12193, EC 2.3.1.-). Catalysed by Kdo2-lipid IVA lauroyltransferase/acyltransferase: ODZ84_03155.
- Daidzin <=> Daidzein. Daidzin + H2O <=> Daidzein + beta-D-Glucose (R13051, EC 3.2.1.21). Catalysed by beta-glucosidase: ODZ84_00935, bglX, ODZ84_06810, ODZ84_07080.
- beta-L-Fucopyranose <=> L-Fucono-1,5-lactone. beta-L-Fucopyranose + NADP+ <=> L-Fucono-1,5-lactone + NADPH + H+ (R13105, EC 1.1.1.435). Catalysed by L-fucose dehydrogenase: ODZ84_06720.
- Acyl-[acyl-carrier protein] + Malonyl-[acyl-carrier protein] <=> 3-Oxoacyl-[acyl-carrier protein] + CO2 + Acyl-carrier protein (R02768, EC 2.3.1.179, 2.3.1.41). Catalysed by 3-oxoacyl-[acyl-carrier-protein] synthase I: ODZ84_12620; 3-oxoacyl-[acyl-carrier-protein] synthase II: fabF, ODZ84_12560.

## Other genes on the map
- ODZ84_11040: c-type cytochrome [K00406]
- ODZ84_12875: c-type cytochrome [K00406]
- ODZ84_12870: cbb3-type cytochrome c oxidase subunit 3 [K00407]
- ODZ84_05860: fatty acid desaturase [K00507; EC 1.14.19.1]
- atpB (ODZ84_03050): F0F1 ATP synthase subunit A [K02108]
- ODZ84_03040: F0F1 ATP synthase subunit B [K02109]
- ODZ84_03045: ATP synthase F0 subunit C [K02110]
- atpA (ODZ84_03025): F0F1 ATP synthase subunit alpha [K02111; EC 7.1.2.2, 7.2.2.1]
- atpD (ODZ84_02655): F0F1 ATP synthase subunit beta [K02112; EC 7.1.2.2, 7.2.2.1]
- atpH (ODZ84_03035): ATP synthase F1 subunit delta [K02113]
- ODZ84_02650: F0F1 ATP synthase subunit epsilon [K02114]
- atpG (ODZ84_03020): ATP synthase F1 subunit gamma [K02115]
- ODZ84_15230: glucosamine-6-phosphate isomerase [K02564; EC 3.5.99.6]
- ODZ84_13705: penicillin-binding transpeptidase domain-containing protein [K03587; EC 3.4.16.4]
- mtgA (ODZ84_04910): monofunctional biosynthetic peptidoglycan transglycosylase [K03814; EC 2.4.99.28]
- ODZ84_03600: NAD(P)/FAD-dependent oxidoreductase [K03885; EC 1.6.5.9]
- ODZ84_10365: NAD(P)/FAD-dependent oxidoreductase [K03885; EC 1.6.5.9]
- ODZ84_14955: penicillin-binding transpeptidase domain-containing protein [K05515; EC 3.4.16.4]
- dacB (ODZ84_03535): D-alanyl-D-alanine carboxypeptidase/D-alanyl-D-alanine-endopeptidase [K07259; EC 3.4.16.4, 3.4.21.-]
- dacB (ODZ84_21340): D-alanyl-D-alanine carboxypeptidase/D-alanyl-D-alanine-endopeptidase [K07259; EC 3.4.16.4, 3.4.21.-]
- ODZ84_21560: c-type cytochrome [K08738]
- ccoN (ODZ84_11035): cytochrome-c oxidase, cbb3-type subunit I [K15862; EC 7.1.1.9]
- ccoN (ODZ84_12865): cytochrome-c oxidase, cbb3-type subunit I [K15862; EC 7.1.1.9]

The pathway described above: Metabolic pathways - Chryseobacterium fluminis
KEGG pathway cflu01100

## Modules complete in this genome
- Tryptophan biosynthesis, chorismate => tryptophan (M00023)
- Tetrahydrofolate biosynthesis, GTP => THF (M00126)
- C10-C20 isoprenoid biosynthesis, bacteria (M00364)
- Histidine biosynthesis, PRPP => histidine (M00026)
- Methionine degradation (M00035)
- De novo purine biosynthesis, PRPP + glutamine => IMP (M00048)
- Adenine ribonucleotide biosynthesis, IMP => ADP,ATP (M00049)
- Guanine ribonucleotide biosynthesis, IMP => GDP,GTP (M00050)
- Pyrimidine ribonucleotide biosynthesis, UMP => UDP/UTP,CDP/CTP (M00052)
- Cytochrome c oxidase, cbb3-type (M00156)
- Deoxyribonucleotide biosynthesis, ADP/GDP/CDP/UDP => dATP/dGTP/dCTP/dUTP (M00053)
- beta-Oxidation, acyl-CoA synthesis (M00086)
- CMP-KDO biosynthesis, ribulose-5P => CMP-KDO (M00063)
- Cysteine biosynthesis, homocysteine + serine => cysteine (M00338)
- Histidine degradation, histidine => N-formiminoglutamate => glutamate (M00045)
- Citrate cycle, first carbon oxidation, oxaloacetate => 2-oxoglutarate (M00010)
- Citrate cycle, second carbon oxidation, 2-oxoglutarate => oxaloacetate (M00011)
- Glycolysis, core module involving three-carbon compounds (M00002)
- Gluconeogenesis, oxaloacetate => fructose-6P (M00003)
- Pentose phosphate pathway (Pentose phosphate cycle) (M00004)
- PRPP biosynthesis, ribose-5P => PRPP (M00005)
- Pentose phosphate pathway, oxidative phase, glucose-6P => ribulose-5P (M00006)
- Glycolysis (Embden-Meyerhof pathway), glucose => pyruvate (M00001)
- NAD biosynthesis, aspartate => quinolinate => NAD (M00115)
- Pentose phosphate pathway, non-oxidative phase, fructose-6P => ribose-5P (M00007)
- Citrate cycle (TCA cycle, Krebs cycle) (M00009)
- Threonine biosynthesis, aspartate => homoserine => threonine (M00018)
- Coenzyme A biosynthesis, pantothenate => CoA (M00120)
- Biotin biosynthesis, pimeloyl-ACP/CoA => biotin (M00123)
- Lycopene biosynthesis, geranylgeranyl-PP => lycopene (M00097)
- Glycine cleavage system (M00621)
- Galacturonate degradation, bacteria, galacturonate => pyruvate + glyceraldehyde-3P (M00631)
- F-type ATPase, prokaryotes and chloroplasts (M00157)
- Leucine biosynthesis, 2-oxoisovalerate => 2-oxoisocaproate (M00432)
- Fatty acid biosynthesis, elongation (M00083)
- Pyruvate oxidation, pyruvate => acetyl-CoA (M00307)
- Phosphatidylethanolamine (PE) biosynthesis, PA => PS => PE (M00093)
- dTDP-L-Rha biosynthesis, Glc-1P => dTDP-L-Rha (M00793)
- Glycogen biosynthesis, glucose-1P => glycogen/starch (M00854)
- Lipoic acid biosynthesis, plants and bacteria, octanoyl-ACP => dihydrolipoyl-E2/H (M00881)
- UDP-L-FucNAc biosynthesis, UDP-GlcNAc => UDP-L-FucNAc (M00923)
- Proline degradation, proline => glutamate (M00970)
- UDP-GlcA/GalA biosynthesis, UDP-Glc => UDP-GlcA => UDP-GalA (M00999)
- UDP-Galf biosynthesis, UDP-Glc => UDP-Galf (M01004)
- GDP-Man biosynthesis, Fru-6P => GDP-Man (M01000)

## Related pathways
- Glycolysis / Gluconeogenesis; Citrate cycle (TCA cycle); Pentose phosphate pathway; Pentose and glucuronate interconversions; Fructose and mannose metabolism; Galactose metabolism; Ascorbate and aldarate metabolism; Fatty acid biosynthesis; Fatty acid degradation; Ubiquinone and other terpenoid-quinone biosynthesis; Oxidative phosphorylation; Arginine biosynthesis; Purine metabolism; Pyrimidine metabolism; Alanine, aspartate and glutamate metabolism; Glycine, serine and threonine metabolism; Monobactam biosynthesis; Cysteine and methionine metabolism; Valine, leucine and isoleucine degradation; Valine, leucine and isoleucine biosynthesis; Lysine biosynthesis; Lysine degradation; Arginine and proline metabolism; Histidine metabolism; Tyrosine metabolism; Phenylalanine metabolism; Benzoate degradation; Tryptophan metabolism; Phenylalanine, tyrosine and tryptophan biosynthesis; Novobiocin biosynthesis; beta-Alanine metabolism; Taurine and hypotaurine metabolism; Selenocompound metabolism; Cyanoamino acid metabolism; D-Amino acid metabolism; Glutathione metabolism; Starch and sucrose metabolism; Other glycan degradation; Amino sugar and nucleotide sugar metabolism; Streptomycin biosynthesis; Polyketide sugar unit biosynthesis; Acarbose and validamycin biosynthesis; Lipopolysaccharide biosynthesis; O-Antigen nucleotide sugar biosynthesis; O-Antigen repeat unit biosynthesis; Exopolysaccharide biosynthesis; Peptidoglycan biosynthesis; Teichoic acid biosynthesis; Glycerolipid metabolism; Inositol phosphate metabolism; Glycerophospholipid metabolism; alpha-Linolenic acid metabolism; Sphingolipid metabolism; Pyruvate metabolism; Chloroalkane and chloroalkene degradation; Naphthalene degradation; Glyoxylate and dicarboxylate metabolism; Propanoate metabolism; Butanoate metabolism; C5-Branched dibasic acid metabolism; One carbon pool by folate; Methane metabolism; Carbon fixation by Calvin cycle; Other carbon fixation pathways; Thiamine metabolism; Riboflavin metabolism; Vitamin B6 metabolism; Nicotinate and nicotinamide metabolism; Pantothenate and CoA biosynthesis; Biotin metabolism; Lipoic acid metabolism; Folate biosynthesis; Porphyrin metabolism; Terpenoid backbone biosynthesis; Carotenoid biosynthesis; Pinene, camphor and geraniol degradation; Nitrogen metabolism; Sulfur metabolism; Degradation of flavonoids; Biosynthesis of various plant secondary metabolites; Biosynthesis of unsaturated fatty acids
